2024217.0 (lanl/friendlyNets): Riboflavin metabolism
Organism: Prevotella sp. P5-50
9 reactions and 5 genes.
The model file names no subsystems; reactions are grouped by the subsystem or pathway that their identifiers have in BiGG, VMH, KEGG or MetaCyc, so a group may be only a fragment of its pathway.

1. D-ribulose 5-phosphate formate-lyase (L-3,4-dihydroxybutan-2-one 4-phosphate-forming), EC 4.1.99.12
   D-Ribulose5-phosphate -> Formate + 3-4-dihydroxy-2-butanone4-phosphate + H+  (cytosol)
   Genes: WP_094391235.1

2. 5-amino-6-(D-ribitylamino)uracil butanedionetransferase, EC 2.5.1.78
   4--1-D-Ribitylamino-5-aminouracil + 3-4-dihydroxy-2-butanone4-phosphate -> 6-7-Dimethyl-8--1-D-ribityllumazine + 2 H2O + Phosphate + H+  (cytosol)
   Genes: WP_094390634.1

3. 6,7-Dimethyl-8-(1-D-ribityl)lumazine:6,7-dimethyl-8-(1-D-ribityl)lumazine 2,3-butanediyltransferase, EC 2.5.1.9
   H+ + 2 6-7-Dimethyl-8--1-D-ribityllumazine -> Riboflavin + 4--1-D-Ribitylamino-5-aminouracil  (cytosol)
   Genes: WP_094391673.1

4. ATP:riboflavin 5'-phosphotransferase, EC 2.7.1.26
   Riboflavin + ATP -> FMN + ADP + H+  (cytosol)
   Genes: WP_158214638.1

5. ATP:FMN adenylyltransferase, EC 2.7.7.2
   ATP + FMN -> PPi + FAD  (cytosol)
   Genes: WP_158214638.1

6. GTP 7,8-8,9-dihydrolase (diphosphate-forming), EC 3.5.4.25
   3 H2O + GTP -> 2,5-Diamino-6-(5'-phosphoribosylamino)-4-pyrimidineone + PPi + Formate + 3 H+  (cytosol)
   Genes: WP_094391235.1

7. 2,5-Diamino-6-hydroxy-4-(5-phosphoribosylamino)-pyrimidine 2-aminohydrolase, EC 3.5.4.26
   H2O + H+ + 2,5-Diamino-6-(5'-phosphoribosylamino)-4-pyrimidineone -> 5-Amino-6--5-phosphoribosylaminouracil + NH3  (cytosol)
   Genes: WP_094435263.1

8. 5-amino-6-(5-phosphoribitylamino)uracil:NADP+ 1'-oxidoreductase, EC 1.1.1.193
   5-Amino-6--5-phosphoribitylaminouracil + NADP <-> NADPH + H+ + 5-Amino-6--5-phosphoribosylaminouracil  (cytosol)
   Genes: WP_094435263.1

9. 2,5-diamino-6-ribitylamino-4(3H)-pyrimidinone 5'-phosphate deaminase, EC 3.5.4.-
   2,5-diamino-6-ribitylamino-4(3H)-pyrimidinone 5'-phosphate + H2O + H+ -> NH3 + 5-Amino-6--5-phosphoribitylaminouracil  (cytosol)
   Genes: WP_094435263.1

Genes: WP_094391235.1, WP_158214638.1, WP_094390634.1, WP_094391673.1, WP_094435263.1